Parageobacillus_toebii_MAG_03_testmultiplegenomes (TheMEMOLab/SalmonMicrobialGenomeAtlas_SMGA): Nucleotide salvage pathway
Organism: Parageobacillus toebii
4 reactions and 4 genes.

reaction | equation | compartment | EC | gene rule | PMID
Adenine Phosphoribosyltransferase | Adenine + 5-Phospho-alpha-D-ribose 1-diphosphate => AMP + Diphosphate | cytosol | 2.4.2.7, 2.4.2.8 | Parageobacillus_toebii_MAG_03__testmultiplegenomes.RAST.CDS.760 | -
Guanine Phosphoribosyltransferase | Guanine + 5-Phospho-alpha-D-ribose 1-diphosphate => GMP + Diphosphate | cytosol | 2.4.2.22, 2.4.2.7, 2.4.2.8 | Parageobacillus_toebii_MAG_03__testmultiplegenomes.RAST.CDS.2251 | -
Hypoxanthine Phosphoribosyltransferase (Hypoxanthine) | Hypoxanthine + 5-Phospho-alpha-D-ribose 1-diphosphate => IMP + Diphosphate | cytosol | 2.4.2.8 | Parageobacillus_toebii_MAG_03__testmultiplegenomes.RAST.CDS.2251 | -
uracil phosphoribosyltransferase | 5-Phospho-alpha-D-ribose 1-diphosphate + uracil => Diphosphate + UMP | cytosol | 2.4.2.9 | Parageobacillus_toebii_MAG_03__testmultiplegenomes.RAST.CDS.1062 and Parageobacillus_toebii_MAG_03__testmultiplegenomes.RAST.CDS.2007 | -

Genes: Parageobacillus_toebii_MAG_03__testmultiplegenomes.RAST.CDS.760, Parageobacillus_toebii_MAG_03__testmultiplegenomes.RAST.CDS.2251, Parageobacillus_toebii_MAG_03__testmultiplegenomes.RAST.CDS.1062, Parageobacillus_toebii_MAG_03__testmultiplegenomes.RAST.CDS.2007